# Cardiolipin Biosynthesis CL(22:5(7Z,10Z,13Z,16Z,19Z)/16:1(9Z)/22:5(4Z,7Z,10Z,13Z,16Z)/18:0) (SMP0237079)

Organism: Homo sapiens
Category: Metabolite Pathway / Metabolic

## Reactions among these elements
1. Dihydroxyacetone phosphate + NADH => Glycerol 3-phosphate + NAD; catalysed by Glycerol-3-phosphate dehydrogenase [NAD(+)], cytoplasmic (GPD1)
2. Clupanodonoyl-CoA + Glycerol 3-phosphate => Coenzyme A + LysoPA(22:5(7Z,10Z,13Z,16Z,19Z)/0:0); catalysed by Glycerol-3-phosphate acyltransferase (GPAM)
3. LysoPA(22:5(7Z,10Z,13Z,16Z,19Z)/0:0) + Palmitoleyl-CoA => PA(22:5(7Z,10Z,13Z,16Z,19Z)/16:1(9Z)) + Coenzyme A; catalysed by 1-Acyl-sn-glycerol-3-phosphate acyltransferase epsilon (AGPAT5)
4. Cytidine triphosphate + PA(22:5(7Z,10Z,13Z,16Z,19Z)/16:1(9Z)) => Pyrophosphate + CDP-DG(22:5(7Z,10Z,13Z,16Z,19Z)/16:1(9Z)); catalysed by Phosphatidate cytidylyltransferase 2 (CDS2)
5. CDP-DG(22:5(7Z,10Z,13Z,16Z,19Z)/16:1(9Z)) + Glycerol 3-phosphate => PGP(22:5(7Z,10Z,13Z,16Z,19Z)/16:1(9Z)) + Cytidine monophosphate; catalysed by CDP-diacylglycerol--glycerol-3-phosphate 3-phosphatidyltransferase, mitochondrial (PGS1)

## Proteins
Glycerol-3-phosphate dehydrogenase [NAD(+)], cytoplasmic (GPD1, P21695); 1-Acyl-sn-glycerol-3-phosphate acyltransferase epsilon (AGPAT5, Q9NUQ2); Phosphatidate cytidylyltransferase 2 (CDS2, O95674); CDP-diacylglycerol--glycerol-3-phosphate 3-phosphatidyltransferase, mitochondrial (PGS1, Q32NB8); Phosphatidylglycerophosphatase and protein-tyrosine phosphatase 1 (PTPMT1, Q8WUK0); Cardiolipin synthase (CRLS1, Q9UJA2); Glycerol-3-phosphate acyltransferase

## Genes in the diagram
GPAM

## Metabolites
CDP-DG(22:5(4Z,7Z,10Z,13Z,16Z)/18:0); CDP-DG(22:5(7Z,10Z,13Z,16Z,19Z)/16:1(9Z)); Clupanodonoyl-CoA; Coenzyme A; Cytidine monophosphate; Cytidine triphosphate; Dihydroxyacetone phosphate; Glycerol 3-phosphate; Hydrogen Ion; LysoPA(22:5(7Z,10Z,13Z,16Z,19Z)/0:0); NAD; NADH; PA(22:5(7Z,10Z,13Z,16Z,19Z)/16:1(9Z)); Palmitoleyl-CoA; PG(16:0/16:0); PGP(22:5(7Z,10Z,13Z,16Z,19Z)/16:1(9Z)); Phosphate; Pyrophosphate; Water

## Description
Cardiolipin (CL) is an important component of the inner mitochondrial membrane where it constitutes about 20% of the total lipid composition. It is essential for the optimal function of numerous enzymes that are involved in mitochondrial energy metabolism (Wikipedia). Cardiolipin biosynthesis occurs mainly in the mitochondria, but there also exists an alternative synthesis route for CDP-diacylglycerol that takes place in the endoplasmic reticulum. This second route may supplement this pathway. All membrane-localized enzymes are coloured dark green in the image. First, dihydroxyacetone phosphate (or glycerone phosphate) from glycolysis is used by the cytosolic enzyme glycerol-3-phosphate dehydrogenase [NAD(+)] to synthesize sn-glycerol 3-phosphate. Second, the mitochondrial outer membrane enzyme glycerol-3-phosphate acyltransferase esterifies an acyl-group to the sn-1 position of sn-glycerol 3-phosphate to form 1-acyl-sn-glycerol 3-phosphate (lysophosphatidic acid or LPA). Third, the enzyme 1-acyl-sn-glycerol-3-phosphate acyltransferase converts LPA into phosphatidic acid (PA or 1,2-diacyl-sn-glycerol 3-phosphate) by esterifying an acyl-group to the sn-2 position of the glycerol backbone. PA is then transferred to the inner mitochondrial membrane to continue cardiolipin synthesis. Fourth, magnesium-dependent phosphatidate cytidylyltransferase catalyzes the conversion of PA into CDP-diacylglycerol. Fifth, CDP-diacylglycerol--glycerol-3-phosphate 3-phosphatidyltransferase synthesizes phosphatidylglycerophosphate (PGP). Sixth, phosphatidylglycerophosphatase and protein-tyrosine phosphatase dephosphorylates PGP to form phosphatidylglycerol (PG). Last, cardiolipin synthase catalyzes the synthesis of cardiolipin by transferring a phosphatidyl group from a second CDP-diacylglycerol to PG. It requires a divalent metal cation cofactor.

## References
PMID 16678169, PMID 21173190, PMID 22409430, PMID 16460752, PMID 24549054, PMID 7772607, PMID 14702039, PMID 17974005